KBase model GCF_001051995.2: Carbon fixation in photosynthetic organisms
Organism: Thauera humireducens
4 reactions and 8 genes.
The model file names no subsystems; reactions are grouped by the subsystem or pathway that their identifiers have in BiGG, VMH, KEGG or MetaCyc, so a group may be only a fragment of its pathway.

reaction | equation | compartment | EC | gene rule | PMID
rxn01111_c0: ATP:D-ribulose-5-phosphate 1-phosphotransferase | ATP + D-Ribulose5-phosphate <-> ADP + H+ + D-Ribulose 1,5-bisphosphate | cytosol | 2.7.1.19 | AC731_RS10070 and AC731_RS09995 | -
rxn00018_c0: 3-phospho-D-glycerate carboxy-lyase (dimerizing; D-ribulose-1,5-bisphosphate-forming) | H2O + CO2 + D-Ribulose 1,5-bisphosphate <-> 2 H+ + 2 3-Phosphoglycerate | cytosol | 4.1.1.39 | AC731_RS10050 or AC731_RS10055 | -
rxn01334_c0: Sedoheptulose 1,7-bisphosphate D-glyceraldehyde-3-phosphate-lyase | Sedoheptulose 1,7-bisphosphate <-> Glycerone-phosphate + D-Erythrose4-phosphate | cytosol | 4.1.2.-, 4.1.2.13 | AC731_RS10030 and AC731_RS10085 | -
rxn00785_c0: D-Fructose 6-phosphate:D-glyceraldehyde-3-phosphate glycolaldehyde transferase | D-fructose-6-phosphate + Glyceraldehyde3-phosphate <-> D-Xylulose5-phosphate + D-Erythrose4-phosphate | cytosol | 2.2.1.1 | AC731_RS10075 and AC731_RS10000 | -